Polyketide sugar unit biosynthesis in Prochlorococcus marinus (strain MIT 9301)
Subsystem of Path2Models BMID000000141747, a genome-scale metabolic model of Prochlorococcus marinus (strain MIT 9301). It holds 1 reaction and 1 gene.
The model assigns no subsystems; reactions are grouped by the KEGG pathway of their KEGG reaction, so a group may be only a fragment of its pathway. Arrows are two-way because the pipeline did not curate directions.

1. dTDPglucose 4,6-hydro-lyase, EC 4.2.1.46
   H2O + dTDP-4-dehydro-6-deoxy-alpha-D-glucose <=> dTDP-alpha-D-glucose  (intracellular)
   Genes: P9301_14001
   KEGG R06513